Phenylpropanoid biosynthesis in Xylella fastidiosa (strain M12)
Subsystem of Path2Models BMID000000141229, a genome-scale metabolic model of Xylella fastidiosa (strain M12). It holds 5 reactions and 3 genes.
The model assigns no subsystems; reactions are grouped by the KEGG pathway of their KEGG reaction, so a group may be only a fragment of its pathway. Arrows are two-way because the pipeline did not curate directions.

- 4-hydroxycinnamyl alcohol <=> p-hydroxyphenyl lignin in the intracellular. Donor:hydrogen-peroxide oxidoreductase (EC 1.11.1.21, 1.11.1.7), encoded by Xfasm12_1432.
- coniferol <=> guaiacyl lignin in the intracellular. Donor:hydrogen-peroxide oxidoreductase (EC 1.11.1.21, 1.11.1.7), encoded by Xfasm12_1432.
- sinapyl alcohol <=> syringal lignin in the intracellular. Donor:hydrogen-peroxide oxidoreductase (EC 1.11.1.21, 1.11.1.7), encoded by Xfasm12_1432.
- H2O + cis-beta-D-glucosyl-2-hydroxycinnamate <=> cis-2-coumarate + D-glucopyranose in the intracellular. beta-D-Glucosyl-2-coumarinate glucohydrolase (EC 3.2.1.21), encoded by Xfasm12_1800 or Xfasm12_2005.
- H2O + coumarin <=> H(+) + cis-2-coumarate in the intracellular. R04999, no gene assigned.

Genes: Xfasm12_1432, Xfasm12_1800, Xfasm12_2005